761 (emmaatlls/git_repository_emma): Nucleotide Salvage Pathway
Organism: an organism or community that the file does not name
97 reactions and 99 genes.
The model file names no subsystems; reactions are grouped by the subsystem or pathway that their identifiers have in BiGG, VMH, KEGG or MetaCyc, so a group may be only a fragment of its pathway.

1. Adenylate kinase (ADK1), EC 2.7.4.3
   AMP + ATP ⇌ 2 ADP  (cytosol)
   Genes: CMKDEE_00640
   Rhea 12973, 12974; KEGG R00127; MetaNetX MNXR95450

2. Adentylate kinase (GTP) (ADK3), EC 2.7.4.10, 2.7.4.4
   AMP + GTP ⇌ ADP + GDP  (cytosol)
   Genes: CMKDEE_00640
   Rhea 29863, 29864; MetaNetX MNXR95452

3. Adenylate cyclase (ADNCYC), EC 4.6.1.1
   ATP → CAMP + Diphosphate  (cytosol)
   Genes: CMKDEE_00392 or CMKDEE_03681 or CMKDEE_03979
   Rhea 15389, 15390; KEGG R00089; MetaNetX MNXR95444

4. 3',5'-cyclic-nucleotide phosphodiesterase (PDE1), EC 3.1.4.17, 3.1.4.53
   CAMP + H2O → AMP + H+  (cytosol)
   Genes: CMKDEE_00245 or CMKDEE_00275 or CMKDEE_00383 or CMKDEE_01715 or CMKDEE_03529 or CMKDEE_03676
   Rhea 25277, 25278; KEGG R00191; MetaNetX MNXR95886

5. ADPribose diphosphatase (ADPRDP), EC 3.6.1.13
   ADPribose + H2O → AMP + 2 H+ + Alpha-D-Ribose 5-phosphate  (cytosol)
   Genes: CMKDEE_01330 or CMKDEE_01449 or CMKDEE_01760
   MetaNetX MNXR95480

6. AMP nucleosidase (AMPN), EC 3.2.2.4
   AMP + H2O → Adenine + Alpha-D-Ribose 5-phosphate  (cytosol)
   Genes: CMKDEE_03391
   MetaNetX MNXR95827

7. Adenine deaminase (ADD), EC 3.5.4.2
   Adenine + H2O + H+ → Hypoxanthine + Ammonium  (cytosol)
   Genes: CMKDEE_04783
   Rhea 23688, 23689; KEGG R01244; MetaNetX MNXR95443

8. Hypoxanthine dehydrogenase (HXAND), EC 1.17.1.4
   H2O + Hypoxanthine + NAD+ → H+ + NADH + Xanthine  (cytosol)
   Genes: CMKDEE_00934 or CMKDEE_01617 or CMKDEE_01618 or CMKDEE_04187 or CMKDEE_04189 or (CMKDEE_00934 and CMKDEE_00935)
   Rhea 24670, 24671; KEGG R01768; MetaNetX MNXR100747

9. Xanthine dehydrogenase (XAND), EC 1.17.1.4
   H2O + NAD+ + Xanthine → H+ + NADH + Urate  (cytosol)
   Genes: CMKDEE_00934 or CMKDEE_01617 or CMKDEE_01618 or CMKDEE_04187 or CMKDEE_04189 or (CMKDEE_00934 and CMKDEE_00935)
   Rhea 16669, 16670; KEGG R02103; MetaNetX MNXR105225

10. Xanthine phosphoribosyltransferase (XPPT), EC 2.4.2.22, 2.4.2.8
   5-Phospho-alpha-D-ribose 1-diphosphate + Xanthine → Diphosphate + Xanthosine 5'-phosphate  (cytosol)
   Genes: CMKDEE_02294
   Rhea 10800, 10801; KEGG R02142; MetaNetX MNXR105243

11. 5'-nucleotidase (XMP) (NTD10), EC 3.1.3.5
   H2O + Xanthosine 5'-phosphate → Phosphate + Xanthosine  (cytosol)
   Genes: CMKDEE_02317
   Rhea 28530, 28531; KEGG R02719; MetaNetX MNXR102029

12. Xanthosine hydrolase (XTSNH), EC 3.2.2.1
   H2O + Xanthosine → D-Ribose + Xanthine  (cytosol)
   Genes: CMKDEE_04493
   Rhea 27994, 27995; KEGG R02143; MetaNetX MNXR105245

13. Hypoxanthine phosphoribosyltransferase (Hypoxanthine) (HXPRT), EC 2.4.2.8
   Hypoxanthine + 5-Phospho-alpha-D-ribose 1-diphosphate → IMP + Diphosphate  (cytosol)
   Genes: CMKDEE_02294
   Rhea 17973, 17974; KEGG R01132; MetaNetX MNXR100752

14. 5'-nucleotidase (IMP) (NTD11), EC 3.1.3.5, 3.1.3.99
   H2O + IMP → Inosine + Phosphate  (cytosol)
   Genes: CMKDEE_02317
   Rhea 27718, 27719; KEGG R01126; MetaNetX MNXR102030

15. Inosine hydrolase (INSH), EC 3.2.2.1, 3.2.2.2, 3.2.2.8
   H2O + Inosine → Hypoxanthine + D-Ribose  (cytosol)
   Genes: CMKDEE_04493
   Rhea 16657, 16658; KEGG R01770; MetaNetX MNXR100844

16. Purine-nucleoside phosphorylase (Deoxyadenosine) (PUNP2), EC 2.4.2.1
   Deoxyadenosine + Phosphate ⇌ 2-Deoxy-D-ribose 1-phosphate + Adenine  (cytosol)
   Rhea 27742, 27743; KEGG R02557; MetaNetX MNXR103344

17. Deoxyuridine phosphorylase (DURIPP), EC 2.4.2.1, 2.4.2.2, 2.4.2.3, 2.4.2.4
   Deoxyuridine + Phosphate ⇌ 2-Deoxy-D-ribose 1-phosphate + Uracil  (cytosol)
   Rhea 22824, 22825; KEGG R02484; MetaNetX MNXR97818

18. Thymidine phosphorylase (TMDPP), EC 2.4.2.2, 2.4.2.4
   Phosphate + Thymidine ⇌ 2-Deoxy-D-ribose 1-phosphate + Thymine  (cytosol)
   Rhea 16037, 16038; KEGG R01570; MetaNetX MNXR104887

19. Dihydrouracil dehydrogenase (NAD) (DURADx), EC 1.3.1.1
   5,6-dihydrouracil + NAD+ ⇌ H+ + NADH + Uracil  (cytosol)
   Rhea 20189, 20190; KEGG R00977; MetaNetX MNXR97816

20. Uracil phosphoribosyltransferase (UPPRT), EC 2.4.2.9
   5-Phospho-alpha-D-ribose 1-diphosphate + Uracil → Diphosphate + UMP  (cytosol)
   Genes: CMKDEE_00350 or CMKDEE_03508
   Rhea 13017, 13018; KEGG R00966; MetaNetX MNXR105142

21. 5'-nucleotidase (UMP) (NTD2), EC 3.1.3.5
   H2O + UMP → Phosphate + Uridine  (cytosol)
   Genes: CMKDEE_02317
   Rhea 29359, 29360; KEGG R00963; MetaNetX MNXR102032

22. UMP kinase (UMPK), EC 2.7.4.14, 2.7.4.22, 2.7.4.4
   ATP + UMP ⇌ ADP + UDP  (cytosol)
   Genes: CMKDEE_00728 or CMKDEE_02155
   Rhea 24400, 24401; KEGG R00158; MetaNetX MNXR105118

23. Ap4A synthetase (AP4AS), EC 2.7.7
   2 ATP + H+ → P1,P4-Bis(5'-adenosyl) tetraphosphate + Diphosphate  (cytosol)
   Genes: CMKDEE_02238 or CMKDEE_02579
   Rhea 34935, 34936; MetaNetX MNXR95858

24. Ap4A hydrolase (AP4AH), EC 3.6.1.41
   P1,P4-Bis(5'-adenosyl) tetraphosphate + H2O → 2 ADP + 2 H+  (cytosol)
   Genes: CMKDEE_03504
   Rhea 24252, 24253; KEGG R00125; MetaNetX MNXR95856

25. ATP amine hydrolysis (spontaneous) (ATPHs), EC 3.5.4.17, 3.5.4.18
   ATP + H2O + H+ → ITP + Ammonium  (cytosol)
   Genes: none (spontaneous)
   Rhea 13037, 13038; KEGG R00088; MetaNetX MNXR96130

26. Adentylate kinase (ITP) (ADK4)
   AMP + ITP ⇌ ADP + IDP  (cytosol)
   Genes: CMKDEE_00640
   Rhea 29867, 29868; MetaNetX MNXR95453

27. Nucleoside-triphosphatase (ITP) (NTP10), EC 3.6.1.5
   H2O + ITP → H+ + IDP + Phosphate  (cytosol)
   Genes: CMKDEE_02856
   Rhea 28330, 28331; KEGG R00719; MetaNetX MNXR100892

28. Nucleoside triphosphate pyrophosphorylase (itp) (NTPP9), EC 3.6.1.-, 3.6.1.8, 3.6.1.9
   H2O + ITP → H+ + IMP + Diphosphate  (cytosol)
   Genes: CMKDEE_01519
   Rhea 29399, 29400; KEGG R00720; MetaNetX MNXR102056

29. Cytosine deaminase (CSND), EC 3.5.4.1
   Cytosine + H2O + H+ → Ammonium + Uracil  (cytosol)
   Genes: CMKDEE_02108 or CMKDEE_02200
   Rhea 20605, 20606; KEGG R00974; MetaNetX MNXR96927

30. Cytidylate kinase (CMP) (CYTK1), EC 2.7.4.14, 2.7.4.25
   ATP + CMP ⇌ ADP + CDP  (cytosol)
   Genes: CMKDEE_00728
   Rhea 11600, 11601; KEGG R00512; MetaNetX MNXR97047

31. Nucleoside-diphosphate kinase (ATP:CDP) (NDPK3), EC 2.7.4.6
   ATP + CDP ⇌ ADP + CTP  (cytosol)
   Genes: CMKDEE_00640 or CMKDEE_02309
   Rhea 25237, 25238; KEGG R00570; MetaNetX MNXR101936

32. Nucleoside-triphosphatase (CTP) (NTP5), EC 3.6.1.15, 3.6.1.5
   CTP + H2O → CDP + H+ + Phosphate  (cytosol)
   Genes: CMKDEE_01518 or CMKDEE_02856
   Rhea 29387, 29388; KEGG R00569; MetaNetX MNXR102045

33. Pyruvate kinase(4) (PYK4), EC 2.7.1.40
   CDP + H+ + Phosphoenolpyruvate → CTP + Pyruvate  (cytosol)
   Genes: CMKDEE_00321
   KEGG R00572; MetaNetX MNXR103373

34. Ribonucleoside triphosphate reductase  CTP (RNTR3), EC 1.17.4.2
   CTP + Reduced thioredoxin → DCTP + H2O + Oxidized thioredoxin  (cytosol)
   Genes: CMKDEE_00755
   KEGG R02022; MetaNetX MNXR104076

35. DCTP deaminase (DCTPD), EC 3.5.4.13
   DCTP + H2O + H+ → DUTP + Ammonium  (cytosol)
   Genes: CMKDEE_00769
   Rhea 22680, 22681; KEGG R02325; MetaNetX MNXR97201

36. DUTP diphosphatase (DUTPDP), EC 3.6.1.-, 3.6.1.23, 3.6.1.9
   DUTP + H2O → DUMP + H+ + Diphosphate  (cytosol)
   Genes: CMKDEE_02895
   Rhea 10248, 10249; KEGG R02100; MetaNetX MNXR97822

37. 5'-nucleotidase (dUMP) (NTD1), EC 3.1.3.5, 3.1.3.89
   DUMP + H2O → Deoxyuridine + Phosphate  (cytosol)
   Genes: CMKDEE_02317 or CMKDEE_03070
   Rhea 29355, 29356; KEGG R02102; MetaNetX MNXR102028

38. Thymidylate synthase (TMDS), EC 2.1.1.45
   DUMP + 5,10-Methylenetetrahydrofolate → 7,8-Dihydrofolate + DTMP  (cytosol)
   Genes: CMKDEE_00787
   Rhea 12104, 12105; KEGG R02101; MetaNetX MNXR104889

39. DTMP kinase (DTMPK), EC 2.7.4.12, 2.7.4.13, 2.7.4.9
   ATP + DTMP ⇌ ADP + DTDP  (cytosol)
   Genes: CMKDEE_02081
   Rhea 13517, 13518; KEGG R02094; MetaNetX MNXR97804

40. Nucleoside-diphosphate kinase (ATP:dTDP) (NDPK4), EC 2.7.4.6
   ATP + DTDP ⇌ ADP + DTTP  (cytosol)
   Genes: CMKDEE_00640 or CMKDEE_02309
   Rhea 27682, 27683; KEGG R02093; MetaNetX MNXR101937

41. Nucleoside triphosphate pyrophosphorylase (dttp) (NTPP7), EC 3.6.1.19, 3.6.1.9
   DTTP + H2O → DTMP + H+ + Diphosphate  (cytosol)
   Genes: CMKDEE_00178 or CMKDEE_00511
   Rhea 28534, 28535; KEGG R11323; MetaNetX MNXR97809

42. 5'-nucleotidase (dTMP) (NTD5), EC 3.1.3.35, 3.1.3.5, 3.1.3.89
   DTMP + H2O → Phosphate + Thymidine  (cytosol)
   Genes: CMKDEE_02317 or CMKDEE_03070
   Rhea 11080, 11081; KEGG R01569; MetaNetX MNXR102035

43. RE2954 (PYK6)
   DTDP + H+ + Phosphoenolpyruvate → DTTP + Pyruvate  (cytosol)
   Genes: CMKDEE_00321

44. Uridylate kinase (dUMP) (URIDK2r), EC 2.7.4.13, 2.7.4.4, 2.7.4.9
   ATP + DUMP ⇌ ADP + DUDP  (cytosol)
   Genes: CMKDEE_02081 or CMKDEE_02155
   Rhea 30655, 30656; KEGG R02098; MetaNetX MNXR105160

45. Nucleoside-diphosphate kinase (ATP:dUDP) (NDPK6), EC 2.7.4.6
   ATP + DUDP ⇌ ADP + DUTP  (cytosol)
   Genes: CMKDEE_00640 or CMKDEE_02309
   Rhea 28582, 28583; KEGG R02331; MetaNetX MNXR101938

46. Nucleoside-diphosphate kinase (ATP:dCDP) (NDPK7), EC 2.7.4.6
   ATP + DCDP ⇌ ADP + DCTP  (cytosol)
   Genes: CMKDEE_00640 or CMKDEE_02309
   Rhea 27678, 27679; KEGG R02326; MetaNetX MNXR101939

47. Nucleoside triphosphate pyrophosphorylase (dctp) (NTPP3), EC 3.6.1.12, 3.6.1.65, 3.6.1.9
   DCTP + H2O → DCMP + H+ + Diphosphate  (cytosol)
   Genes: CMKDEE_00178
   Rhea 22636, 22637; KEGG R01668; MetaNetX MNXR97203

48. Cytidylate kinase (dCMP) (CYTK2), EC 2.7.4.13, 2.7.4.14, 2.7.4.25
   ATP + DCMP ⇌ ADP + DCDP  (cytosol)
   Genes: CMKDEE_00728
   Rhea 25094, 25095; KEGG R01665; MetaNetX MNXR97053

49. 5'-nucleotidase (dCMP) (NTD3), EC 3.1.3.5, 3.1.3.89
   DCMP + H2O → Deoxycytidine + Phosphate  (cytosol)
   Genes: CMKDEE_02317 or CMKDEE_03070
   Rhea 29363, 29364; KEGG R01664; MetaNetX MNXR102033

50. Ribonucleoside-diphosphate reductase (CDP) (RNDR3), EC 1.17.4.1
   CDP + Reduced thioredoxin → DCDP + H2O + Oxidized thioredoxin  (cytosol)
   Genes: CMKDEE_00411 or CMKDEE_00755 or (CMKDEE_03591 and CMKDEE_03592) or (CMKDEE_00411 and CMKDEE_03591 and CMKDEE_03592) or (CMKDEE_03581 and CMKDEE_03591 and CMKDEE_03592)
   KEGG R02024; MetaNetX MNXR104064

51. Ribonucleoside-diphosphate reductase (CDP) (glutaredoxin) (RNDR3b)
   CDP + Glutaredoxin (reduced) → DCDP + Glutaredoxin (oxidized) + H2O  (cytosol)
   Genes: CMKDEE_03421 or CMKDEE_04379
   MetaNetX MNXR104065

52. Diguanylate cyclase (DGUNC)
   2 GTP → Cyclic diguanosine monophosphate + 2 Diphosphate  (cytosol)
   Genes: CMKDEE_00064 or CMKDEE_00147 or CMKDEE_00162 or CMKDEE_00163 or CMKDEE_00212 or CMKDEE_00220 or CMKDEE_00736 or CMKDEE_00803 or CMKDEE_01522 or CMKDEE_01560 or CMKDEE_01581 or CMKDEE_01828 or CMKDEE_02036 or CMKDEE_02801 or CMKDEE_03020 or CMKDEE_03127 or CMKDEE_03814 or CMKDEE_04216
   MetaNetX MNXR97353

53. GTP amine hydrolysis (spontaneous) (GTPHs)
   GTP + H2O + H+ → Ammonium + XTP  (cytosol)
   Genes: none (spontaneous)
   MetaNetX MNXR100459

54. Nucleoside triphosphate pyrophosphorylase (xtp) (NTPP11), EC 3.6.1.-, 3.6.1.66
   H2O + XTP → H+ + Diphosphate + Xanthosine 5'-phosphate  (cytosol)
   Genes: CMKDEE_01519
   Rhea 28610, 28611; KEGG R02720; MetaNetX MNXR102051

55. Guanylate cyclase (GUACYC), EC 4.6.1.1, 4.6.1.2
   GTP → 3',5'-Cyclic GMP + Diphosphate  (cytosol)
   Genes: CMKDEE_00889 or CMKDEE_00989 or CMKDEE_01241 or CMKDEE_01763 or CMKDEE_01990 or CMKDEE_03681 or CMKDEE_03979
   Rhea 13665, 13666; KEGG R00434; MetaNetX MNXR100463

56. 3',5'-cyclic-nucleotide phosphodiesterase (PDE4), EC 3.1.4.17, 3.1.4.35
   3',5'-Cyclic GMP + H2O → GMP + H+  (cytosol)
   Genes: CMKDEE_00245 or CMKDEE_00383 or CMKDEE_03841 or CMKDEE_04181 or CMKDEE_04243
   Rhea 16957, 16958; KEGG R01234; MetaNetX MNXR100078

57. Guanylate kinase (GMP:ATP) (GK1), EC 2.7.4.8
   ATP + GMP ⇌ ADP + GDP  (cytosol)
   Genes: CMKDEE_01516
   Rhea 20780, 20781; KEGG R00332; MetaNetX MNXR100144

58. 5'-nucleotidase (GMP) (NTD9), EC 3.1.3.5
   GMP + H2O → Guanosine + Phosphate  (cytosol)
   Genes: CMKDEE_02317
   Rhea 27714, 27715; KEGG R01227; MetaNetX MNXR100381

59. Guanine deaminase (GUAD), EC 3.5.4.3
   Guanine + H2O + H+ → Ammonium + Xanthine  (cytosol)
   Genes: CMKDEE_00173 or CMKDEE_00932
   Rhea 14665, 14666; KEGG R01676; MetaNetX MNXR100464

60. Guanine phosphoribosyltransferase (GUAPRT), EC 2.4.2.22, 2.4.2.7, 2.4.2.8
   Guanine + 5-Phospho-alpha-D-ribose 1-diphosphate → GMP + Diphosphate  (cytosol)
   Genes: CMKDEE_02294
   Rhea 25424, 25425; KEGG R01229; MetaNetX MNXR100409

61. Linear diguanylate phosphodiesterase (LDGUNPD)
   5-Phosphoguanylyl(3->5)guanosine + H2O → 2 GMP + H+  (cytosol)
   Genes: CMKDEE_01851
   MetaNetX MNXR101036

62. Nucleoside diphosphatase  GDP (NDP3), EC 3.6.1.42, 3.6.1.5, 3.6.1.6
   GDP + H2O → GMP + H+ + Phosphate  (cytosol)
   Genes: CMKDEE_00345
   Rhea 22156, 22157; KEGG R00328; MetaNetX MNXR101928

63. Nucleoside-diphosphate kinase (ATP:GDP) (NDPK1), EC 2.7.4.6
   ATP + GDP ⇌ ADP + GTP  (cytosol)
   Genes: CMKDEE_00640 or CMKDEE_02309
   Rhea 27686, 27687; KEGG R00330; MetaNetX MNXR96119

64. Nucleoside-diphosphate kinase (ATP:UDP) (NDPK2), EC 2.7.4.6
   ATP + UDP ⇌ ADP + UTP  (cytosol)
   Genes: CMKDEE_00640 or CMKDEE_02309
   Rhea 25098, 25099; KEGG R00156; MetaNetX MNXR101935

65. Nucleoside triphosphate pyrophosphorylase (utp) (NTPP8), EC 3.6.1.8, 3.6.1.9
   H2O + UTP → H+ + Diphosphate + UMP  (cytosol)
   Genes: CMKDEE_00511
   Rhea 29395, 29396; KEGG R00662; MetaNetX MNXR102055

66. Ribonucleoside triphosphate reductase  UTP (RNTR4), EC 1.17.4.2
   Reduced thioredoxin + UTP → DUTP + H2O + Oxidized thioredoxin  (cytosol)
   Genes: CMKDEE_00755
   KEGG R02023; MetaNetX MNXR104079

67. Nicotinate-nucleotide adenylyltransferase (NNATr), EC 2.7.7.1, 2.7.7.18
   ATP + H+ + Nicotinate D-ribonucleotide ⇌ Deamino-NAD+ + Diphosphate  (cytosol)
   Genes: CMKDEE_00514
   Rhea 22860, 22861; KEGG R03005; MetaNetX MNXR101978

68. 5'-nucleotidase (CMP) (NTD4), EC 3.1.3.5, 3.1.3.91
   CMP + H2O → Cytidine + Phosphate  (cytosol)
   Genes: CMKDEE_02317
   Rhea 29367, 29368; KEGG R00511; MetaNetX MNXR102034

69. 5'-nucleotidase (AMP) (NTD7), EC 3.1.3.5
   AMP + H2O → Adenosine + Phosphate  (cytosol)
   Genes: CMKDEE_02317 or CMKDEE_04790
   Rhea 29375, 29376; KEGG R00183; MetaNetX MNXR102037

70. Adenosine deaminase (ADA), EC 3.5.4.4
   Adenosine + H2O + H+ → Inosine + Ammonium  (cytosol)
   Genes: CMKDEE_04494 or CMKDEE_04783
   Rhea 24408, 24409; KEGG R01560; MetaNetX MNXR95432

71. Adenosine kinase (ADNK1), EC 2.7.1.20, 2.7.1.74
   Adenosine + ATP → ADP + AMP + H+  (cytosol)
   Genes: CMKDEE_00640 or CMKDEE_03587
   Rhea 20824, 20825; KEGG R00185; MetaNetX MNXR95456

72. Nucleoside-triphosphatase (GTP) (NTP3), EC 3.6.1.15, 3.6.1.5, 3.6.5.1, 3.6.5.2, 3.6.5.3, 3.6.5.4, 3.6.5.5, 3.6.5.6
   GTP + H2O → GDP + H+ + Phosphate  (cytosol)
   Genes: CMKDEE_01667 or CMKDEE_02299 or CMKDEE_02856 or CMKDEE_03122 or CMKDEE_04215 or CMKDEE_04680 or (CMKDEE_02247 and CMKDEE_04314 and CMKDEE_04328)
   Rhea 19669, 19670; KEGG R00335; MetaNetX MNXR102043

73. Nucleoside triphosphate pyrophosphorylase (gtp) (NTPP2), EC 3.6.1.-, 3.6.1.8, 3.6.1.9
   GTP + H2O → GMP + H+ + Diphosphate  (cytosol)
   Genes: CMKDEE_03619
   Rhea 29391, 29392; KEGG R00426; MetaNetX MNXR102052

74. Nucleoside triphosphate pyrophosphorylase (atp) (NTPP6), EC 3.6.1.8, 3.6.1.9
   ATP + H2O → AMP + H+ + Diphosphate  (cytosol)
   Genes: CMKDEE_02116
   Rhea 14245, 14246; KEGG R00087; MetaNetX MNXR102054

75. Pyruvate kinase(2) (PYK2), EC 2.7.1.40
   H+ + Phosphoenolpyruvate + UDP → Pyruvate + UTP  (cytosol)
   Genes: CMKDEE_00321
   KEGG R00659; MetaNetX MNXR103372

76. Pyruvate kinase(3) (PYK3), EC 2.7.1.40
   GDP + H+ + Phosphoenolpyruvate → GTP + Pyruvate  (cytosol)
   Genes: CMKDEE_00321
   Rhea 30295, 30296; KEGG R00430; MetaNetX MNXR100460

77. Ribonucleoside-diphosphate reductase (ADP) (RNDR1), EC 1.17.4.1
   ADP + Reduced thioredoxin → DADP + H2O + Oxidized thioredoxin  (cytosol)
   Genes: CMKDEE_00411 or CMKDEE_00755 or (CMKDEE_03591 and CMKDEE_03592) or (CMKDEE_00411 and CMKDEE_03591 and CMKDEE_03592) or (CMKDEE_03581 and CMKDEE_03591 and CMKDEE_03592)
   KEGG R02017; MetaNetX MNXR104060

78. Deoxyadenylate kinase (DADK), EC 2.7.4.11, 2.7.4.13, 2.7.4.3
   ATP + DAMP ⇌ ADP + DADP  (cytosol)
   Genes: CMKDEE_00640
   Rhea 23100, 23101; KEGG R01547; MetaNetX MNXR96117

79. Nucleoside-diphosphate kinase (ATP:dADP) (NDPK8), EC 2.7.4.6
   ATP + DADP ⇌ ADP + DATP  (cytosol)
   Genes: CMKDEE_00640 or CMKDEE_02309
   Rhea 27674, 27675; KEGG R01137; MetaNetX MNXR101940

80. DATP amine hydrolysis (spontaneous) (DATPHs)
   DATP + H2O + H+ → DITP(4-) + Ammonium  (cytosol)
   Genes: none (spontaneous)
   MetaNetX MNXR97174

81. Nucleoside triphosphate pyrophosphorylase (ditp) (NTPP10), EC 3.6.1.-, 3.6.1.66
   DITP(4-) + H2O → DIMP C10H12N4O7P + H+ + Diphosphate  (cytosol)
   Genes: CMKDEE_01519
   Rhea 28342, 28343; KEGG R03531; MetaNetX MNXR102050

82. 5'-nucleotidase (dIMP) (NTD12)
   DIMP C10H12N4O7P + H2O → Deoxyinosine + Phosphate  (cytosol)
   Genes: CMKDEE_02317 or CMKDEE_03070
   Rhea 29383, 29384; MetaNetX MNXR102031

83. Nucleoside triphosphate pyrophosphorylase (datp) (NTPP5), EC 3.6.1.19, 3.6.1.9
   DATP + H2O → DAMP + H+ + Diphosphate  (cytosol)
   Genes: CMKDEE_00178 or CMKDEE_04426
   Rhea 28334, 28335; MetaNetX MNXR97173

84. 5'-nucleotidase (dAMP) (NTD6), EC 3.1.3.5, 3.1.3.89
   DAMP + H2O → Deoxyadenosine + Phosphate  (cytosol)
   Genes: CMKDEE_02317 or CMKDEE_03070
   Rhea 29371, 29372; KEGG R02088; MetaNetX MNXR102036

85. Deoxyadenosine deaminase (DADA), EC 3.5.4.4
   Deoxyadenosine + H2O + H+ → Deoxyinosine + Ammonium  (cytosol)
   Genes: CMKDEE_04494 or CMKDEE_04783
   Rhea 28190, 28191; KEGG R02556; MetaNetX MNXR97076

86. Ribonucleoside-diphosphate reductase (ADP) (glutaredoxin) (RNDR1b)
   ADP + Glutaredoxin (reduced) → DADP + Glutaredoxin (oxidized) + H2O  (cytosol)
   Genes: CMKDEE_03421 or CMKDEE_04379
   MetaNetX MNXR104061

87. Ribonucleoside-diphosphate reductase (GDP) (RNDR2), EC 1.17.4.1
   GDP + Reduced thioredoxin → DGDP + H2O + Oxidized thioredoxin  (cytosol)
   Genes: CMKDEE_00411 or CMKDEE_00755 or (CMKDEE_03591 and CMKDEE_03592) or (CMKDEE_00411 and CMKDEE_03591 and CMKDEE_03592) or (CMKDEE_03581 and CMKDEE_03591 and CMKDEE_03592)
   KEGG R02019; MetaNetX MNXR104062

88. Deoxyguanylate kinase (dGMP:ATP) (DGK1), EC 2.7.4.12, 2.7.4.13, 2.7.4.8
   ATP + DGMP ⇌ ADP + DGDP  (cytosol)
   Genes: CMKDEE_01516
   Rhea 12697, 12698; KEGG R02090; MetaNetX MNXR97320

89. Nucleoside-diphosphate kinase (ATP:dGDP) (NDPK5), EC 2.7.4.6
   ATP + DGDP ⇌ ADP + DGTP  (cytosol)
   Genes: CMKDEE_00640 or CMKDEE_02309
   Rhea 27690, 27691; KEGG R01857; MetaNetX MNXR96118

90. Nucleoside triphosphate pyrophosphorylase (dgtp) (NTPP1), EC 3.6.1.-, 3.6.1.19, 3.6.1.9
   DGTP + H2O → DGMP + H+ + Diphosphate  (cytosol)
   Genes: CMKDEE_03619
   Rhea 28362, 28363; KEGG R01855; MetaNetX MNXR102049

91. 5'-nucleotidase (dGMP) (NTD8), EC 3.1.3.5, 3.1.3.89
   DGMP + H2O → Deoxyguanosine + Phosphate  (cytosol)
   Genes: CMKDEE_02317 or CMKDEE_03070
   Rhea 29379, 29380; KEGG R01968; MetaNetX MNXR102038

92. Nucleoside triphosphate tripolyhydrolase (NTPTP1), EC 3.1.5.1
   DGTP + H2O → Deoxyguanosine + Inorganic triphosphate  (cytosol)
   Genes: CMKDEE_00017
   Rhea 15193, 15194; KEGG R01856; MetaNetX MNXR102057

93. Ribonucleoside-diphosphate reductase (GDP) (glutaredoxin) (RNDR2b)
   GDP + Glutaredoxin (reduced) → DGDP + Glutaredoxin (oxidized) + H2O  (cytosol)
   Genes: CMKDEE_03421 or CMKDEE_04379
   MetaNetX MNXR104063

94. Ribonucleoside-diphosphate reductase (UDP) (RNDR4), EC 1.17.4.1
   Reduced thioredoxin + UDP → DUDP + H2O + Oxidized thioredoxin  (cytosol)
   Genes: CMKDEE_00411 or CMKDEE_00755 or (CMKDEE_03591 and CMKDEE_03592) or (CMKDEE_00411 and CMKDEE_03591 and CMKDEE_03592) or (CMKDEE_03581 and CMKDEE_03591 and CMKDEE_03592)
   KEGG R02018; MetaNetX MNXR104066

95. Ribonucleoside-diphosphate reductase (UDP) (glutaredoxin) (RNDR4b)
   Glutaredoxin (reduced) + UDP → DUDP + Glutaredoxin (oxidized) + H2O  (cytosol)
   Genes: CMKDEE_03421 or CMKDEE_04379
   MetaNetX MNXR104067

96. Ribonucleoside triphosphate reductase  ATP (RNTR1), EC 1.17.4.2
   ATP + Reduced thioredoxin → DATP + H2O + Oxidized thioredoxin  (cytosol)
   Genes: CMKDEE_00755
   KEGG R02014; MetaNetX MNXR104070

97. Ribonucleoside triphosphate reductase  GTP (RNTR2), EC 1.17.4.2
   GTP + Reduced thioredoxin → DGTP + H2O + Oxidized thioredoxin  (cytosol)
   Genes: CMKDEE_00755
   KEGG R02020; MetaNetX MNXR104073

Genes: CMKDEE_04494, CMKDEE_04783, CMKDEE_00640, CMKDEE_00392, CMKDEE_03681, CMKDEE_03979, CMKDEE_03587, CMKDEE_01330, CMKDEE_01449, CMKDEE_01760, CMKDEE_03391, CMKDEE_03504, CMKDEE_02238, CMKDEE_02579, CMKDEE_02108, CMKDEE_02200, CMKDEE_00728, CMKDEE_00769, CMKDEE_01516, CMKDEE_00064, CMKDEE_00147, CMKDEE_00162, CMKDEE_00163, CMKDEE_00212, CMKDEE_00220, CMKDEE_00736, CMKDEE_00803, CMKDEE_01522, CMKDEE_01560, CMKDEE_01581, CMKDEE_01828, CMKDEE_02036, CMKDEE_02801, CMKDEE_03020, CMKDEE_03127, CMKDEE_03814, CMKDEE_04216, CMKDEE_02081, CMKDEE_02895, CMKDEE_00889, CMKDEE_00989, CMKDEE_01241, CMKDEE_01763, CMKDEE_01990, CMKDEE_00173, CMKDEE_00932, CMKDEE_02294, CMKDEE_00934, CMKDEE_01617, CMKDEE_01618, CMKDEE_04187, CMKDEE_04189, CMKDEE_00935, CMKDEE_04493, CMKDEE_01851, CMKDEE_00345, CMKDEE_02309, CMKDEE_00514, CMKDEE_02317, CMKDEE_03070, CMKDEE_04790, CMKDEE_02856, CMKDEE_01667, CMKDEE_02299, CMKDEE_03122, CMKDEE_04215, CMKDEE_04680, CMKDEE_02247, CMKDEE_04314, CMKDEE_04328, CMKDEE_01518, CMKDEE_03619, CMKDEE_01519, CMKDEE_00178, CMKDEE_04426, CMKDEE_02116, CMKDEE_00511, CMKDEE_00017, CMKDEE_00245, CMKDEE_00275, CMKDEE_00383, CMKDEE_01715, CMKDEE_03529, CMKDEE_03676, CMKDEE_03841, CMKDEE_04181, CMKDEE_04243, CMKDEE_00321, CMKDEE_00411, CMKDEE_00755, CMKDEE_03591, CMKDEE_03592, CMKDEE_03581, CMKDEE_03421, CMKDEE_04379, CMKDEE_00787, CMKDEE_02155, CMKDEE_00350, CMKDEE_03508